heterolactic fermentation in Turicibacter sanguinis
Subsystem of Generated by homology with MetaCyc database (JunGeng/Microbiota-D3), a genome-scale metabolic model of Turicibacter sanguinis. It holds 12 reactions and 15 genes.

reaction | equation | compartment | EC | gene rule | PMID
L-lactate dehydrogenase | (S)-lactate + NAD+ <-> NADH + H+ + pyruvate | system | 1.1.1.27 | WP_055276240.1 or WP_055277714.1 | -
glucokinase;alpha-D-glucopyranose 6-kinase;ATP:D-glucose 6-phosphotransferase;hexokinase | ATP + D-Glucose -> ADP + D-glucose-6-phosphate + H+ | system | 2.7.1.1, 2.7.1.2 | WP_055276242.1 or WP_082411188.1 | -
phosphohexose isomerase;phosphoglucose isomerase;glucose-6-phosphate isomerase;Glucose-6-phosphate isomerase;glucose 6-phosphate isomerase | D-glucose-6-phosphate <-> beta-D-fructofuranose 6-phosphate | system | 5.3.1.9 | WP_055244682.1 | -
glyceraldehyde-3-phosphate dehydrogenase;NAD-dependent glyceraldehyde-3-phosphate dehydrogenase;NAD+-dependent glyceraldehyde-3-phosphate dehydrogenase;glyceraldehyde 3-phosphate dehydrogenase | D-glyceraldehyde 3-phosphate + NAD+ + phosphate <-> 3-phospho-D-glyceroyl-phosphate + NADH + H+ | system | 1.2.1.12 | WP_055243360.1 | -
phosphoglycerate kinase;3-phosphoglycerate kinase | ATP + 3-phospho-D-glycerate <-> ADP + 3-phospho-D-glyceroyl-phosphate | system | 2.7.2.3 | WP_055243362.1 | -
fructokinase;ATP:D-fructose 6-phosphotransferase;manno(fructo)kinase | ATP + beta-D-fructofuranose -> ADP + beta-D-fructofuranose 6-phosphate + H+ | system | 2.7.1.4 | WP_055243434.1 or WP_055274745.1 | -
alcohol dehydrogenase;ethanol dehydrogenase;NAD-dependent alcohol dehydrogenase;ethanol:NAD+ oxidoreductase | ethanol + NAD+ <-> acetaldehyde + NADH + H+ | system | 1.1.1.1 | WP_055275293.1 or WP_055276357.1 | -
acetaldehyde dehydrogenase (acylating);acetaldehyde dehydrogenase (acetylating);acylating aldehyde dehydrogenase | acetaldehyde + coenzyme A + NAD+ <-> acetyl-CoA + NADH + H+ | system | 1.2.1.10 | WP_055275293.1 or WP_055276357.1 | -
phosphate acetyltransferase;phosphotransacetylase | acetyl-CoA + phosphate <-> acetyl phosphate + coenzyme A | system | 2.3.1.8 | WP_055242926.1 | -
enolase;phosphoglycerate enolase;phosphopyruvate hydratase | 2-phospho-D-glycerate <-> phosphoenolpyruvate + H2O | system | 4.2.1.11 | eno | -
pyruvate kinase | ADP + phosphoenolpyruvate + H+ -> ATP + pyruvate | system | 2.7.1.40 | WP_055276458.1 | -
ribulose-phosphate 3-epimerase;ribulose phosphate 3-epimerase;pentose-5-phosphate 3-epimerase | D-ribulose 5-phosphate <-> D-xylulose 5-phosphate | system | 5.1.3.1 | WP_055274825.1 | -

Genes: WP_055276240.1, WP_055277714.1, WP_055276242.1, WP_082411188.1, WP_055243360.1, WP_055243434.1, WP_055274745.1, WP_055275293.1, WP_055276357.1, eno, WP_055274825.1, WP_055243362.1, WP_055242926.1, WP_055244682.1, WP_055276458.1